# De Novo Triacylglycerol Biosynthesis TG(22:4(7Z,10Z,13Z,16Z)/20:4(8Z,11Z,14Z,17Z)/22:6(4Z,7Z,10Z,13Z,16Z,19Z)) (SMP0025411, PW026286)

Organism: Homo sapiens
Category: Metabolic

## Description
A triglyceride (TG, triacylglycerol, TAG, or triacylglyceride) is an ester derived from glycerol and three fatty acids. Triglycerides are the main constituents of body fat in humans and other animals, as well as vegetable fat. They are also present in the blood to enable the bidirectional transference of adipose fat and blood glucose from the liver, and are a major component of human skin oils. (Wikipedia) De novo biosynthesis of triglycerides is also known as the phosphatidic acid pathway, and it is mainly associated with the liver and adipose tissue. All membrane-localized enzymes are coloured dark green in the image. First, dihydroxyacetone phosphate (or glycerone phosphate) from glycolysis is used by the cytosolic enzyme glycerol-3-phosphate dehydrogenase [NAD(+)] to synthesize sn-glycerol 3-phosphate. Second, the mitochondrial outer membrane enzyme glycerol-3-phosphate acyltransferase esterifies an acyl-group to the sn-1 position of sn-glycerol 3-phosphate to form 1-acyl-sn-glycerol 3-phosphate (lysophosphatidic acid or LPA). The next three steps are localized to the endoplasmic reticulum membrane. The enzyme 1-acyl-sn-glycerol-3-phosphate acyltransferase converts LPA into phosphatidic acid (1,2-diacyl-sn-glycerol 3-phosphate) by esterifying an acyl-group to the sn-2 position of the glycerol backbone. Next, magnesium-dependent phosphatidate phosphatase catalyzes the conversion of phosphatidic acid into diacylglycerol. Last, the enzyme diacylglycerol O-acyltransferase synthesizes triacylglycerol from diacylglycerol and a fatty acyl-CoA.

## Reactions
1. NADH + Dihydroxyacetone phosphate + Hydrogen Ion => NAD + Glycerol 3-phosphate; catalyst: Glycerol-3-phosphate dehydrogenase [NAD(+)], cytoplasmic (GPD1)
2. Glycerol 3-phosphate + Adrenoyl-CoA => Coenzyme A + LPA(22:4(7Z,10Z,13Z,16Z)/0:0); catalyst: Glycerol-3-phosphate acyltransferase 1, mitochondrial (GPAM)
3. LPA(22:4(7Z,10Z,13Z,16Z)/0:0) + Eicosatetraenoyl-CoA => Coenzyme A + PA(22:4(7Z,10Z,13Z,16Z)/20:4(8Z,11Z,14Z,17Z)); catalyst: 1-acyl-sn-glycerol-3-phosphate acyltransferase alpha (AGPAT1)
4. Water + PA(22:4(7Z,10Z,13Z,16Z)/20:4(8Z,11Z,14Z,17Z)) => DG(22:4(7Z,10Z,13Z,16Z)/20:4(8Z,11Z,14Z,17Z)/0:0) + Phosphate; catalyst: Phosphatidate phosphatase LPIN1 (LPIN1)
5. Docosahexaenoyl-CoA + DG(22:4(7Z,10Z,13Z,16Z)/20:4(8Z,11Z,14Z,17Z)/0:0) => Coenzyme A + TG(22:4(7Z,10Z,13Z,16Z)/20:4(8Z,11Z,14Z,17Z)/22:6(4Z,7Z,10Z,13Z,16Z,19Z)); catalyst: Diacylglycerol O-acyltransferase 1 (DGAT1)

## Linked pathways
Glycolysis via Dihydroxyacetone phosphate

## Proteins
Glycerol-3-phosphate acyltransferase 1, mitochondrial (GPAM, Q9HCL2); Glycerol-3-phosphate dehydrogenase [NAD(+)], cytoplasmic (GPD1, P21695); 1-acyl-sn-glycerol-3-phosphate acyltransferase alpha (AGPAT1, Q99943); Diacylglycerol O-acyltransferase 1 (DGAT1, O75907); Phosphatidate phosphatase LPIN1 (LPIN1, Q14693)

## Metabolites
Adrenoyl-CoA; Coenzyme A; DG(22:4(7Z,10Z,13Z,16Z)/20:4(8Z,11Z,14Z,17Z)/0:0); Dihydroxyacetone phosphate; Docosahexaenoyl-CoA; Eicosatetraenoyl-CoA; Glycerol 3-phosphate; Hydrogen Ion; LPA(22:4(7Z,10Z,13Z,16Z)/0:0); NAD; NADH; PA(22:4(7Z,10Z,13Z,16Z)/20:4(8Z,11Z,14Z,17Z)); Phosphate; TG(22:4(7Z,10Z,13Z,16Z)/20:4(8Z,11Z,14Z,17Z)/22:6(4Z,7Z,10Z,13Z,16Z,19Z)); Water

## References
PMID 18238778, PMID 21873652, PMID 16214399, PMID 8944226, PMID 24549054, PMID 7772607, PMID 14702039, PMID 17974005